One subsystem of SRR9220579.asm1 (Gibbons-Lab/2021_microbiome_course_data), a genome-scale metabolic model of an organism or community that the file does not name: 8 reactions and 16 genes.
The model file names no subsystems; reactions are grouped by the subsystem or pathway that their identifiers have in BiGG, VMH, KEGG or MetaCyc, so a group may be only a fragment of its pathway.

reaction | equation | compartment | EC | gene rule | PMID
Aminoacetone:oxygen oxidoreductase(deaminating)(flavin-containing) | Aminoacetone + H2O + O2 => Hydrogen peroxide + Methylglyoxal + Ammonium | cytosol | 1.4.3.21, 1.4.3.4, 1.4.3.6 | - | -
Aldose reductase (methylglyoxal) | H+ + Methylglyoxal + NADPH => Acetol cytosol + NADP+ | cytosol | 1.1.1.- | k141_1584_40 or k141_1710_2 or k141_386_2 or k141_477_19 or k141_531_2 or k141_563_54 or k141_697_48 or k141_953_15 or k141_953_24 | -
Glyoxalase III | H2O + Methylglyoxal => H+ + D-Lactate | cytosol | 4.2.1.130 | k141_834_10 | -
D-Lactaldehyde:NAD+ 1-oxidoreductase | H+ + Methylglyoxal + NADH => D-Lactaldehyde + NAD+ | cytosol | 1.1.1.78, 1.1.1.79 | k141_100_51 or k141_1584_40 or k141_953_24 | -
Lacaldehyde reductase (R-propane-1,2-diol forming) | H+ + D-Lactaldehyde + NADH <=> (R)-Propane-1,2-diol + NAD+ | cytosol | 1.1.1.77 | k141_1584_78 or k141_953_24 | -
Lactoylglutathione lyase | Reduced glutathione + Methylglyoxal => (R)-S-Lactoylglutathione | cytosol | 4.4.1.5 | k141_1283_2 or k141_335_36 or k141_834_10 | -
Hydroxyacylglutathione hydrolase | H2O + (R)-S-Lactoylglutathione => Reduced glutathione + H+ + D-Lactate | cytosol | 3.1.2.6 | k141_1710_7 or k141_834_10 | -
Methylglyoxal synthase | Dihydroxyacetone phosphate => Methylglyoxal + Phosphate | cytosol | 4.2.3.3 | k141_1184_43 (can also be spontaneous) | -

Subsystem: Methylglyoxal Metabolism